Pathway: Microbial metabolism in diverse environments - Kocuria marina subsp. indica (part 2 of 2)
KEGG pathway kii01120
Organism: Kocuria marina subsp. indica (Prokaryotes > Bacteria > Actinomycetota > Kocuria)
The steps and any description are KEGG's general ones. This genome's genes are matched to them by orthology.
Only part of this genome's gene assignments is listed here.

Further reactions:
5,10-Methenyltetrahydrofolate <=> 5,10-Methylenetetrahydrofolate. 5,10-Methylenetetrahydrofolate + NADP+ <=> 5,10-Methenyltetrahydrofolate + NADPH (R01220, EC 1.5.1.5). Catalysed by methylenetetrahydrofolate dehydrogenase (NADP+) / methenyltetrahydrofolate cyclohydrolase: KocCE7_09640.
5,10-Methylenetetrahydrofolate <=> 5-Methyltetrahydrofolate. 5-Methyltetrahydrofolate + NAD+ <=> 5,10-Methylenetetrahydrofolate + NADH + H+ (R07168, EC 1.5.1.54). Catalysed by methylenetetrahydrofolate reductase (NADH): KocCE7_11335.
L-Lysine <=> Cadaverine. L-Lysine <=> Cadaverine + CO2 (R00462, EC 4.1.1.18). Catalysed by lysine decarboxylase: KocCE7_05565.
Maleic acid <=> Fumarate (R01087, EC 5.2.1.1). Catalysed by maleate isomerase: KocCE7_07325.
(2R)-3-Sulfolactate <=> 3-Sulfopyruvate. (2R)-3-Sulfolactate + NAD+ <=> 3-Sulfopyruvate + NADH + H+ (R07136, EC 1.1.1.37). Catalysed by malate dehydrogenase: KocCE7_04025.
3-Oxopropanoate <=> Acetyl-CoA. 3-Oxopropanoate + CoA + NAD+ <=> Acetyl-CoA + CO2 + NADH + H+ (R00705, EC 1.2.1.18, 1.2.1.27). Catalysed by malonate-semialdehyde dehydrogenase (acetylating) / methylmalonate-semialdehyde dehydrogenase: KocCE7_08955.
3-Oxopropanoate <=> Acetyl-CoA. 3-Oxopropanoate + CoA + NADP+ <=> Acetyl-CoA + CO2 + NADPH + H+ (R00706, EC 1.2.1.18). Catalysed by malonate-semialdehyde dehydrogenase (acetylating) / methylmalonate-semialdehyde dehydrogenase: KocCE7_08955.
D-Fructose 6-phosphate <=> D-Fructose 1,6-bisphosphate. ATP + D-Fructose 6-phosphate <=> ADP + D-Fructose 1,6-bisphosphate (R00756, EC 2.7.1.11). Catalysed by ATP-dependent phosphofructokinase / diphosphate-dependent phosphofructokinase: KocCE7_02955.
Benzaldehyde <=> Benzoate. Benzaldehyde + NAD+ + H2O <=> Benzoate + NADH + H+ (R01419, EC 1.2.1.28). Catalysed by benzaldehyde dehydrogenase (NAD): KocCE7_00410.
Acetaldehyde <=> Acetate. Acetaldehyde + NADP+ + H2O <=> Acetate + NADPH + H+ (R00711, EC 1.2.1.-). Catalysed by aldehyde dehydrogenase: KocCE7_09105.
Glycolate <=> Glyoxylate. Glycolate + NAD+ <=> Glyoxylate + NADH + H+ (R00717, EC 1.1.1.26). Catalysed by glyoxylate reductase: KocCE7_00215.
(S)-Malate <=> Glyoxylate. (S)-Malate + CoA <=> Acetyl-CoA + H2O + Glyoxylate (R00472, EC 2.3.3.9). Catalysed by malate synthase: aceB (KocCE7_10650).
Pyruvate <=> Phosphoenolpyruvate. ATP + Pyruvate <=> ADP + Phosphoenolpyruvate (R00200, EC 2.7.1.40). Catalysed by pyruvate kinase: pyk (KocCE7_06075).
Pyruvate <=> Acetyl-CoA. Pyruvate + CoA + NAD+ <=> Acetyl-CoA + CO2 + NADH + H+ (R00209, EC 1.2.1.104). Catalysed by pyruvate dehydrogenase E1 component: aceE (KocCE7_05440), aceE (KocCE7_10630); dihydrolipoyl dehydrogenase: lpdA (KocCE7_07565); pyruvate dehydrogenase E2 component (dihydrolipoyllysine-residue acetyltransferase): sucB (KocCE7_07570).
Pyruvate + Succinate semialdehyde <=> 2,4-Dihydroxyhept-2-enedioate. Succinate semialdehyde + Pyruvate <=> 2,4-Dihydroxyhept-2-enedioate (R01647, EC 4.1.2.52). Catalysed by 4-hydroxy-2-oxoheptanedioate aldolase: KocCE7_11950.
Succinate semialdehyde <=> Succinate. Succinate semialdehyde + NAD+ + H2O <=> Succinate + NADH + H+ (R00713, EC 1.2.1.16). Catalysed by succinate-semialdehyde dehydrogenase / glutarate-semialdehyde dehydrogenase: KocCE7_10460, KocCE7_10470, KocCE7_10665.
Succinate semialdehyde <=> Succinate. Succinate semialdehyde + NADP+ + H2O <=> Succinate + NADPH + H+ (R00714, EC 1.2.1.16, 1.2.1.79). Catalysed by succinate-semialdehyde dehydrogenase / glutarate-semialdehyde dehydrogenase: KocCE7_10460, KocCE7_10470, KocCE7_10665.
(S)-3-Hydroxybutanoyl-CoA <=> Acetoacetyl-CoA. (S)-3-Hydroxybutanoyl-CoA + NADP+ <=> Acetoacetyl-CoA + NADPH + H+ (R01976, EC 1.1.1.157). Catalysed by 3-hydroxybutyryl-CoA dehydrogenase: KocCE7_02575, KocCE7_10530.
Oxaloacetate <=> Phosphoenolpyruvate. GTP + Oxaloacetate <=> GDP + Phosphoenolpyruvate + CO2 (R00431, EC 4.1.1.32). Catalysed by phosphoenolpyruvate carboxykinase (GTP): KocCE7_01515.
Oxaloacetate <=> Phosphoenolpyruvate. ITP + Oxaloacetate <=> IDP + Phosphoenolpyruvate + CO2 (R00726, EC 4.1.1.32). Catalysed by phosphoenolpyruvate carboxykinase (GTP): KocCE7_01515.
L-Glutamate <=> L-Glutamine. 2 L-Glutamate + NADP+ <=> L-Glutamine + 2-Oxoglutarate + NADPH + H+ (R00114, EC 1.4.1.13). Catalysed by glutamate synthase (NADPH) large chain: gltB; glutamate synthase (NADPH) small chain: KocCE7_06070.
L-Glutamate <=> 2-Oxoglutarate. L-Glutamate + NAD+ + H2O <=> 2-Oxoglutarate + Ammonia + NADH + H+ (R00243, EC 1.4.1.2). Catalysed by glutamate dehydrogenase: KocCE7_10855.
2-Oxoglutarate <=> Succinyl-CoA. 2-Oxoglutarate + CoA + NAD+ <=> Succinyl-CoA + CO2 + NADH + H+ (R08549, EC 1.2.1.105). Catalysed by dihydrolipoyl dehydrogenase: lpdA; multifunctional 2-oxoglutarate metabolism enzyme: KocCE7_04715.
4-Aminobutanoate <=> Succinate semialdehyde. 4-Aminobutanoate + 2-Oxoglutarate <=> Succinate semialdehyde + L-Glutamate (R01648, EC 2.6.1.19). Catalysed by 4-aminobutyrate aminotransferase / (S)-3-amino-2-methylpropionate transaminase / 5-aminovalerate transaminase: gabT.
L-Glutamate <=> L-Glutamyl-tRNA(Glu). tRNA(Glu) + L-Glutamate + ATP <=> L-Glutamyl-tRNA(Glu) + Diphosphate + AMP (R05578, EC 6.1.1.17). Catalysed by glutamyl-tRNA synthetase: KocCE7_02530, KocCE7_05130.
L-Glutamyl-tRNA(Glu) <=> (S)-4-Amino-5-oxopentanoate. L-Glutamyl-tRNA(Glu) + NADPH + H+ <=> (S)-4-Amino-5-oxopentanoate + tRNA(Glu) + NADP+ (R04109, EC 1.2.1.70). Catalysed by glutamyl-tRNA reductase: KocCE7_04325.
(S)-4-Amino-5-oxopentanoate <=> 5-Aminolevulinate. 5-Aminolevulinate <=> (S)-4-Amino-5-oxopentanoate (R02272, EC 5.4.3.8). Catalysed by glutamate-1-semialdehyde 2,1-aminomutase: hemL (KocCE7_04365).
5-Aminolevulinate <=> Porphobilinogen. 2 5-Aminolevulinate <=> Porphobilinogen + 2 H2O (R00036, EC 4.2.1.24). Catalysed by porphobilinogen synthase: hemB (KocCE7_04360).
Porphobilinogen <=> Hydroxymethylbilane. 4 Porphobilinogen + H2O <=> Hydroxymethylbilane + 4 Ammonia (R00084, EC 2.5.1.61). Catalysed by hydroxymethylbilane synthase: KocCE7_04350.
Hydroxymethylbilane <=> Uroporphyrinogen III. Hydroxymethylbilane <=> Uroporphyrinogen III + H2O (R03165, EC 4.2.1.75). Catalysed by uroporphyrinogen-III synthase: KocCE7_04355, KocCE7_09180.
Uroporphyrinogen III <=> Precorrin 2. 2 S-Adenosyl-L-methionine + Uroporphyrinogen III <=> 2 S-Adenosyl-L-homocysteine + Precorrin 2 (R03194, EC 2.1.1.107). Catalysed by uroporphyrin-III C-methyltransferase / precorrin-2 dehydrogenase / sirohydrochlorin ferrochelatase: cobA (KocCE7_05690).
Precorrin 2 <=> Sirohydrochlorin. Precorrin 2 + NAD+ <=> Sirohydrochlorin + NADH + H+ (R03947, EC 1.3.1.76). Catalysed by uroporphyrin-III C-methyltransferase / precorrin-2 dehydrogenase / sirohydrochlorin ferrochelatase: cobA.
Isocitrate <=> Glyoxylate. Isocitrate <=> Succinate + Glyoxylate (R00479, EC 4.1.3.1). Catalysed by isocitrate/methylisocitrate lyase: aceA.
3-Phospho-D-glycerate <=> 3-Phosphonooxypyruvate. 3-Phospho-D-glycerate + NAD+ <=> 3-Phosphonooxypyruvate + NADH + H+ (R01513, EC 1.1.1.95). Catalysed by D-3-phosphoglycerate dehydrogenase / 2-oxoglutarate reductase: KocCE7_11165.
D-Fructose 6-phosphate <=> D-Fructose 1,6-bisphosphate. Diphosphate + D-Fructose 6-phosphate <=> Orthophosphate + D-Fructose 1,6-bisphosphate (R00764, EC 2.7.1.90). Catalysed by ATP-dependent phosphofructokinase / diphosphate-dependent phosphofructokinase: KocCE7_02955.
D-Ribose 5-phosphate <=> 5-Phospho-alpha-D-ribose 1-diphosphate. ATP + D-Ribose 5-phosphate <=> AMP + 5-Phospho-alpha-D-ribose 1-diphosphate (R01049, EC 2.7.6.1). Catalysed by ribose-phosphate pyrophosphokinase: KocCE7_09220.
L-Serine <=> O-Acetyl-L-serine. L-Serine + Acetyl-CoA <=> O-Acetyl-L-serine + CoA (R00586, EC 2.3.1.30). Catalysed by serine O-acetyltransferase: cysE (KocCE7_07715).
Hydrogen sulfide + O-Acetyl-L-serine <=> Acetate + L-Cysteine. O-Acetyl-L-serine + Hydrogen sulfide <=> L-Cysteine + Acetate (R00897, EC 2.5.1.47). Catalysed by cysteine synthase: cysK (KocCE7_07710).
L-Serine <=> 5,10-Methylenetetrahydromethanopterin. L-Serine + 5,6,7,8-Tetrahydromethanopterin <=> 5,10-Methylenetetrahydromethanopterin + Glycine + H2O (R09099, EC 2.1.2.1). Catalysed by glycine hydroxymethyltransferase: KocCE7_09645.
2-Phospho-D-glycerate <=> 3-Phospho-D-glycerate (R01518, EC 5.4.2.11). Catalysed by 2,3-bisphosphoglycerate-dependent phosphoglycerate mutase: KocCE7_10070.
alpha-D-Glucose 6-phosphate <=> beta-D-Fructose 6-phosphate (R02740, EC 5.3.1.9). Catalysed by glucose-6-phosphate isomerase: KocCE7_06245.
Maleylpyruvate <=> 3-Fumarylpyruvate (R03868, EC 5.2.1.4). Catalysed by maleylpyruvate isomerase: KocCE7_04070.
Phenol <=> Catechol. Phenol + Oxygen + NADPH + H+ <=> Catechol + NADP+ + H2O (R00815, EC 1.14.13.7). Catalysed by phenol 2-monooxygenase (NADPH): KocCE7_02545, KocCE7_11985.
3,4-Dihydroxybenzoate <=> 3-Carboxy-cis,cis-muconate. 3,4-Dihydroxybenzoate + Oxygen <=> 3-Carboxy-cis,cis-muconate (R01631, EC 1.13.11.3). Catalysed by protocatechuate 3,4-dioxygenase, alpha subunit: pcaG (KocCE7_03100); protocatechuate 3,4-dioxygenase, beta subunit: pcaH (KocCE7_03095).
Formate <=> CO2. Formate + NAD+ <=> H+ + CO2 + NADH (R00519, EC 1.17.1.9). Catalysed by formate dehydrogenase major subunit: KocCE7_03890, KocCE7_03895; formate dehydrogenase iron-sulfur subunit: KocCE7_03900.
4-Hydroxybenzoate <=> 3,4-Dihydroxybenzoate. 4-Hydroxybenzoate + Oxygen + NADPH + H+ <=> 3,4-Dihydroxybenzoate + NADP+ + H2O (R01298, EC 1.14.13.2). Catalysed by p-hydroxybenzoate 3-monooxygenase: KocCE7_03090.
2,3-Dihydroxytoluene <=> 2-Hydroxy-6-keto-2,4-heptadienoate. 2,3-Dihydroxytoluene + Oxygen <=> 2-Hydroxy-6-keto-2,4-heptadienoate (R04089, EC 1.13.11.2). Catalysed by catechol 2,3-dioxygenase: KocCE7_10755.
Formaldehyde <=> Formate. Formaldehyde + NAD+ + H2O <=> Formate + NADH + H+ (R00604, EC 1.2.1.46). Catalysed by glutathione-independent formaldehyde dehydrogenase: KocCE7_11825.
3-Cresol <=> 2,3-Dihydroxytoluene. 3-Cresol + Oxygen + NADPH + H+ <=> 2,3-Dihydroxytoluene + NADP+ + H2O (R03566, EC 1.14.13.7). Catalysed by phenol 2-monooxygenase (NADPH): KocCE7_02545, KocCE7_11985.
3-Hydroxybenzaldehyde <=> 3-Hydroxybenzoate. 3-Hydroxybenzaldehyde + NAD+ + H2O <=> 3-Hydroxybenzoate + NADH + H+ (R07667, EC 1.2.1.28). Catalysed by benzaldehyde dehydrogenase (NAD): KocCE7_00410.
4-Hydroxybenzaldehyde <=> 4-Hydroxybenzoate. 4-Hydroxybenzaldehyde + NAD+ + H2O <=> 4-Hydroxybenzoate + NADH + H+ (R01293, EC 1.2.1.28). Catalysed by benzaldehyde dehydrogenase (NAD): KocCE7_00410.
D-Gluconic acid <=> 6-Phospho-D-gluconate. ATP + D-Gluconic acid <=> ADP + 6-Phospho-D-gluconate (R01737, EC 2.7.1.12). Catalysed by gluconokinase: KocCE7_11050; gluconokinase: KocCE7_01115.
L-Aspartate 4-semialdehyde <=> (2S,4S)-4-Hydroxy-2,3,4,5-tetrahydrodipicolinate. L-Aspartate 4-semialdehyde + Pyruvate <=> (2S,4S)-4-Hydroxy-2,3,4,5-tetrahydrodipicolinate + H2O (R10147, EC 4.3.3.7). Catalysed by 4-hydroxy-tetrahydrodipicolinate synthase: KocCE7_06265, dapA (KocCE7_08630).
L-2,4-Diaminobutanoate <=> 1,3-Diaminopropane. L-2,4-Diaminobutanoate <=> 1,3-Diaminopropane + CO2 (R07650, EC 4.1.1.86). Catalysed by L-2,4-diaminobutyrate decarboxylase: KocCE7_05565.
2-Oxohept-3-enedioate <=> 2,4-Dihydroxyhept-2-enedioate. 2-Oxohept-3-enedioate + H2O <=> 2,4-Dihydroxyhept-2-enedioate (R04132, EC 4.2.1.-). Catalysed by 2-oxo-hept-3-ene-1,7-dioate hydratase: hpaH (KocCE7_11955).
5-Hydroxy-2-oxo-4-ureido-2,5-dihydro-1H-imidazole-5-carboxylate <=> (S)-Allantoin. 5-Hydroxy-2-oxo-4-ureido-2,5-dihydro-1H-imidazole-5-carboxylate <=> (S)-Allantoin + CO2 (R06604, EC 4.1.1.97). Catalysed by 2-oxo-4-hydroxy-4-carboxy-5-ureidoimidazoline decarboxylase: KocCE7_10620.
Urea <=> HCO3- + Ammonia. Urea + 2 H2O <=> HCO3- + 2 Ammonia (R13420, EC 3.5.1.5). Catalysed by urease subunit beta: KocCE7_10985; urease subunit gamma: KocCE7_10980.
Ammonia <=> L-Glutamine. ATP + L-Glutamate + Ammonia <=> ADP + Orthophosphate + L-Glutamine (R00253, EC 6.3.1.2). Catalysed by glutamine synthetase: KocCE7_05480, glnA (KocCE7_07605).
Acrylic acid <=> Acrylamide. Acrylic acid + Ammonia <=> Acrylamide + H2O (R05551, EC 3.5.1.4). Catalysed by amidase: KocCE7_10495.
Sulfite <=> Sulfate. Sulfite + Oxygen + H2O <=> Sulfate + Hydrogen peroxide (R00533, EC 1.8.3.1). Catalysed by sulfite oxidase: KocCE7_05190.
O-Succinyl-L-homoserine + Hydrogen sulfide <=> L-Homocysteine + Succinate (R01288, EC 2.5.1.48). Catalysed by cystathionine gamma-synthase: KocCE7_10085, KocCE7_11350.
3-Oxoadipate <=> 3-Oxoadipyl-CoA. Succinyl-CoA + 3-Oxoadipate <=> Succinate + 3-Oxoadipyl-CoA (R02990, EC 2.8.3.6). Catalysed by 3-oxoadipate CoA-transferase, alpha subunit: KocCE7_03125; 3-oxoadipate CoA-transferase, beta subunit: KocCE7_03130.
Thiosulfate <=> Sulfite. Thiosulfate + Cyanide ion <=> Sulfite + Thiocyanate (R01931, EC 2.8.1.1). Catalysed by thiosulfate/3-mercaptopyruvate sulfurtransferase: KocCE7_07390, KocCE7_11925.
D-Glucose 1-phosphate <=> UDP-glucose. UTP + D-Glucose 1-phosphate <=> Diphosphate + UDP-glucose (R00289, EC 2.7.7.9). Catalysed by UTP--glucose-1-phosphate uridylyltransferase: galU (KocCE7_03520).
UDP-glucose <=> UDP-glucuronate. UDP-glucose + H2O + 2 NAD+ <=> UDP-glucuronate + 2 NADH + 2 H+ (R00286, EC 1.1.1.22). Catalysed by UDPglucose 6-dehydrogenase: KocCE7_06515.
O-Phospho-L-serine <=> L-Serine. O-Phospho-L-serine + H2O <=> L-Serine + Orthophosphate (R00582, EC 3.1.3.3). Catalysed by phosphoserine phosphatase: serB (KocCE7_06385).
Ethanol <=> Acetaldehyde. Ethanol + NADP+ <=> Acetaldehyde + NADPH + H+ (R00746, EC 1.1.1.2). Catalysed by alcohol dehydrogenase (NADP+): KocCE7_10660.
Ethanol <=> Acetaldehyde. Ethanol + NAD+ <=> Acetaldehyde + NADH + H+ (R00754, EC 1.1.1.1). Catalysed by alcohol dehydrogenase, propanol-preferring: KocCE7_01210.
D-Fructose 1-phosphate <=> Glycerone phosphate. D-Fructose 1-phosphate <=> Glycerone phosphate + D-Glyceraldehyde (R02568, EC 4.1.2.13). Catalysed by fructose-bisphosphate aldolase, class II: fbaA.
beta-D-Glucose <=> beta-D-Glucose 6-phosphate. Polyphosphate + beta-D-Glucose <=> Polyphosphate + beta-D-Glucose 6-phosphate (R02187, EC 2.7.1.63). Catalysed by polyphosphate glucokinase: KocCE7_05460.
alpha-D-Glucose <=> alpha-D-Glucose 6-phosphate. Polyphosphate + alpha-D-Glucose <=> Polyphosphate + alpha-D-Glucose 6-phosphate (R02189, EC 2.7.1.63). Catalysed by polyphosphate glucokinase: KocCE7_05460.
D-Glucose 1-phosphate <=> alpha-D-Glucose 6-phosphate (R00959, EC 5.4.2.2). Catalysed by phosphoglucomutase: KocCE7_10500.
Benzoyl phosphate <=> Benzoate. Benzoyl phosphate + H2O <=> Benzoate + Orthophosphate (R01421, EC 3.6.1.7). Catalysed by acylphosphatase: KocCE7_01550.
Pyridoxine <=> Pyridoxal. Pyridoxine + NADP+ <=> Pyridoxal + NADPH + H+ (R01708, EC 1.1.1.65). Catalysed by pyridoxine 4-dehydrogenase: KocCE7_12325.
L-Homoserine <=> O-Phospho-L-homoserine. ATP + L-Homoserine <=> ADP + O-Phospho-L-homoserine (R01771, EC 2.7.1.39). Catalysed by homoserine kinase: KocCE7_04810.
O-Phospho-L-homoserine <=> L-Threonine. O-Phospho-L-homoserine + H2O <=> L-Threonine + Orthophosphate (R01466, EC 4.2.3.1). Catalysed by threonine synthase: KocCE7_04805.
L-Homoserine <=> L-Aspartate 4-semialdehyde. L-Homoserine + NAD+ <=> L-Aspartate 4-semialdehyde + NADH + H+ (R01773, EC 1.1.1.3). Catalysed by homoserine dehydrogenase: KocCE7_04800.
L-Homoserine <=> L-Aspartate 4-semialdehyde. L-Homoserine + NADP+ <=> L-Aspartate 4-semialdehyde + NADPH + H+ (R01775, EC 1.1.1.3). Catalysed by homoserine dehydrogenase: KocCE7_04800.
L-Homoserine <=> O-Succinyl-L-homoserine. Succinyl-CoA + L-Homoserine <=> CoA + O-Succinyl-L-homoserine (R01777, EC 2.3.1.46). Catalysed by homoserine O-acetyltransferase/O-succinyltransferase: KocCE7_08980.
(S)-Lactate <=> Pyruvate. (S)-Lactate + NAD+ <=> Pyruvate + NADH + H+ (R00703, EC 1.1.1.27). Catalysed by L-lactate dehydrogenase: KocCE7_02520.
N-Succinyl-LL-2,6-diaminoheptanedioate <=> LL-2,6-Diaminoheptanedioate. N-Succinyl-LL-2,6-diaminoheptanedioate + H2O <=> Succinate + LL-2,6-Diaminoheptanedioate (R02734, EC 3.5.1.18). Catalysed by succinyl-diaminopimelate desuccinylase: KocCE7_04175.
LL-2,6-Diaminoheptanedioate <=> meso-2,6-Diaminoheptanedioate (R02735, EC 5.1.1.7). Catalysed by diaminopimelate epimerase: KocCE7_08575.
meso-2,6-Diaminoheptanedioate <=> L-Lysine. meso-2,6-Diaminoheptanedioate <=> L-Lysine + CO2 (R00451, EC 4.1.1.20). Catalysed by diaminopimelate decarboxylase: lysA (KocCE7_04795).
D-Fructose <=> D-Fructose 1-phosphate. Protein N(pi)-phospho-L-histidine + D-Fructose <=> Protein histidine + D-Fructose 1-phosphate (R03232, EC 2.7.1.202). Catalysed by fructose PTS system EIIBC or EIIC component: KocCE7_09875.
2-Carboxy-2,5-dihydro-5-oxofuran-2-acetate <=> 3-Carboxy-cis,cis-muconate (R03307, EC 5.5.1.2). Catalysed by 3-carboxy-cis,cis-muconate cycloisomerase: KocCE7_03105.
2-Carboxy-2,5-dihydro-5-oxofuran-2-acetate <=> 2-Oxo-2,3-dihydrofuran-5-acetate. 2-Carboxy-2,5-dihydro-5-oxofuran-2-acetate <=> 2-Oxo-2,3-dihydrofuran-5-acetate + CO2 (R03470, EC 4.1.1.44). Catalysed by 4-carboxymuconolactone decarboxylase: KocCE7_03115.
D-Allose 6-phosphate <=> D-Allulose 6-phosphate (R09030, EC 5.3.1.6). Catalysed by ribose 5-phosphate isomerase B: KocCE7_05605.
(2E)-5-Methylhexa-2,4-dienoyl-CoA <=> 3-Hydroxy-5-methylhex-4-enoyl-CoA. (2E)-5-Methylhexa-2,4-dienoyl-CoA + H2O <=> 3-Hydroxy-5-methylhex-4-enoyl-CoA (R08093, EC 4.2.1.17). Catalysed by enoyl-CoA hydratase: KocCE7_00710.
O-Phospho-L-serine <=> 3-Phosphonooxypyruvate. O-Phospho-L-serine + 2-Oxoglutarate <=> 3-Phosphonooxypyruvate + L-Glutamate (R04173, EC 2.6.1.52). Catalysed by phosphoserine aminotransferase: KocCE7_09780.
2,3,4,5-Tetrahydrodipicolinate <=> (2S,4S)-4-Hydroxy-2,3,4,5-tetrahydrodipicolinate. 2,3,4,5-Tetrahydrodipicolinate + NAD+ + H2O <=> (2S,4S)-4-Hydroxy-2,3,4,5-tetrahydrodipicolinate + NADH + H+ (R04198, EC 1.17.1.8). Catalysed by 4-hydroxy-tetrahydrodipicolinate reductase: KocCE7_08640.
2,3,4,5-Tetrahydrodipicolinate <=> (2S,4S)-4-Hydroxy-2,3,4,5-tetrahydrodipicolinate. 2,3,4,5-Tetrahydrodipicolinate + NADP+ + H2O <=> (2S,4S)-4-Hydroxy-2,3,4,5-tetrahydrodipicolinate + NADPH + H+ (R04199, EC 1.17.1.8). Catalysed by 4-hydroxy-tetrahydrodipicolinate reductase: KocCE7_08640.
2,3,4,5-Tetrahydrodipicolinate <=> N-Succinyl-2-L-amino-6-oxoheptanedioate. Succinyl-CoA + 2,3,4,5-Tetrahydrodipicolinate + H2O <=> CoA + N-Succinyl-2-L-amino-6-oxoheptanedioate (R04365, EC 2.3.1.117). Catalysed by 2,3,4,5-tetrahydropyridine-2,6-dicarboxylate N-succinyltransferase: dapD (KocCE7_04170).
N-Succinyl-LL-2,6-diaminoheptanedioate <=> N-Succinyl-2-L-amino-6-oxoheptanedioate. N-Succinyl-LL-2,6-diaminoheptanedioate + 2-Oxoglutarate <=> N-Succinyl-2-L-amino-6-oxoheptanedioate + L-Glutamate (R04475, EC 2.6.1.17). Catalysed by acetylornithine/N-succinyldiaminopimelate aminotransferase: KocCE7_08315; N-succinyldiaminopimelate aminotransferase: KocCE7_05220.
3-Sulfocatechol <=> 2-Hydroxymuconate. 3-Sulfocatechol + Oxygen + H2O <=> 2-Hydroxymuconate + Sulfite (R07795, EC 1.13.11.2). Catalysed by catechol 2,3-dioxygenase: KocCE7_10755.
trans-3-Chloro-2-propene-1-ol <=> trans-3-Chloroallyl aldehyde. trans-3-Chloro-2-propene-1-ol + NAD+ <=> trans-3-Chloroallyl aldehyde + NADH + H+ (R05233, EC 1.1.1.1). Catalysed by alcohol dehydrogenase, propanol-preferring: KocCE7_01210.
cis-3-Chloro-2-propene-1-ol <=> cis-3-Chloroallyl aldehyde. cis-3-Chloro-2-propene-1-ol + NAD+ <=> cis-3-Chloroallyl aldehyde + NADH + H+ (R05234, EC 1.1.1.1). Catalysed by alcohol dehydrogenase, propanol-preferring: KocCE7_01210.
3-Vinylcatechol <=> 2-Hydroxy-6-oxoocta-2,4,7-trienoate. 3-Vinylcatechol + Oxygen <=> 2-Hydroxy-6-oxoocta-2,4,7-trienoate (R05404, EC 1.13.11.2). Catalysed by catechol 2,3-dioxygenase: KocCE7_10755.
4-Chlorocatechol <=> 5-Chloro-2-hydroxymuconic semialdehyde. 4-Chlorocatechol + Oxygen <=> 5-Chloro-2-hydroxymuconic semialdehyde (R05406, EC 1.13.11.2). Catalysed by catechol 2,3-dioxygenase: KocCE7_10755.
D-Mannonate <=> 2-Dehydro-3-deoxy-D-gluconate. D-Mannonate <=> 2-Dehydro-3-deoxy-D-gluconate + H2O (R05606, EC 4.2.1.8). Catalysed by mannonate dehydratase: KocCE7_11045.
1-Hydroxymethylnaphthalene <=> 1-Naphthaldehyde. 1-Hydroxymethylnaphthalene + NAD+ <=> 1-Naphthaldehyde + NADH + H+ (R06917, EC 1.1.1.1). Catalysed by alcohol dehydrogenase, propanol-preferring: KocCE7_01210.
(2-Naphthyl)methanol <=> 2-Naphthaldehyde. (2-Naphthyl)methanol + NAD+ <=> 2-Naphthaldehyde + NADH + H+ (R06927, EC 1.1.1.1). Catalysed by alcohol dehydrogenase, propanol-preferring: KocCE7_01210.
2-Phenylacetamide <=> Phenylacetic acid. 2-Phenylacetamide + H2O <=> Phenylacetic acid + Ammonia (R02540, EC 3.5.1.4). Catalysed by amidase: KocCE7_10495.
Benzamide <=> Benzoate. Benzamide + H2O <=> Benzoate + Ammonia (R05590, EC 3.5.1.4). Catalysed by amidase: KocCE7_10495.
Methanesulfonic acid <=> Sulfite. Methanesulfonic acid + Reduced FMN + Oxygen <=> FMN + Sulfite + H2O + Formaldehyde (R10206, EC 1.14.14.34, 1.14.14.5). Catalysed by FMN reductase: KocCE7_11460.

Modules complete in this genome:
Pentose phosphate pathway (Pentose phosphate cycle) (M00004)
Pentose phosphate pathway, oxidative phase, glucose-6P => ribulose-5P (M00006)
Pentose phosphate pathway, non-oxidative phase, fructose-6P => ribose-5P (M00007)
Phosphate acetyltransferase-acetate kinase pathway, acetyl-CoA => acetate (M00579)
Methylcitrate cycle (M00982)
